Pathway: Degradation of aromatic compounds - Bacteroides cellulosilyticus
KEGG pathway bcel01220
Organism: Bacteroides cellulosilyticus (Prokaryotes > Bacteria > Bacteroidota > Bacteroides)
Derived from the reference map by orthology, which does not show that the pathway is active here.
Class: Pathway map

Microorganisms are known to be capable of degrading diverse chemical substances including man-made chemicals in the environment that are mostly aromatic compounds. This diagram illustrates combination patterns of reaction modules for biodegradation of aromatic compounds, consisting of three main types of ring dihydroxylation modules, followed by meta- or ortho-cleavage modules, together with an optional preprocessing module for converting methyl group to carboxyl group on the aromatic ring.

## Reactions
2-Carboxy-2,5-dihydro-5-oxofuran-2-acetate => 2-Oxo-2,3-dihydrofuran-5-acetate. 2-Carboxy-2,5-dihydro-5-oxofuran-2-acetate <=> 2-Oxo-2,3-dihydrofuran-5-acetate + CO2 (R03470, EC 4.1.1.44). Catalysed by 4-carboxymuconolactone decarboxylase: BcellWH2_02204.
